Path2Models BMID000000142318: Fructose and mannose metabolism
Organism: Staphylococcus lugdunensis (strain N920143)
14 reactions and 16 genes.
The model assigns no subsystems; reactions are grouped by the KEGG pathway of their KEGG reaction, so a group may be only a fragment of its pathway. Arrows are two-way because the pipeline did not curate directions.

reaction | equation | compartment | EC | gene rule | PMID
D-fructose-1,6-bisphosphate D-glyceraldehyde-3-phosphate-lyase (glycerone-phosphate-forming) | D-fructofuranose 1,6-bisphosphate(4-) ⇌ D-glyceraldehyde 3-phosphate + glycerone phosphate | intracellular | 4.1.2.13 | SLUG_03830 or SLUG_09420 | -
D-glyceraldehyde-3-phosphate aldose-ketose-isomerase | glycerone phosphate ⇌ D-glyceraldehyde 3-phosphate | intracellular | 5.3.1.1 | SLUG_20250 | -
D-Fructose 1-phosphate D-glyceraldehyde-3-phosphate-lyase | D-glyceraldehyde + glycerone phosphate ⇌ D-fructofuranose 1-phosphate(2-) | intracellular | 4.1.2.13 | SLUG_03830 or SLUG_09420 | -
Protein-N(pai)-phosphohistidine:sugar N(pai)-phosphotransferase | 2 H(+) + Protein histidine + D-fructofuranose 1-phosphate(2-) ⇌ beta-D-fructofuranose + Protein N(pi)-phospho-L-histidine | intracellular | 2.7.1.69 | SLUG_02370 or SLUG_21010 | -
Protein-N(pai)-phosphohistidine:sugar N(pai)-phosphotransferase | 2 H(+) + D-mannopyranose 6-phosphate(2-) + Protein histidine ⇌ D-mannopyranose + Protein N(pi)-phospho-L-histidine | intracellular | 2.7.1.69 | SLUG_00790 or SLUG_00800 or SLUG_00810 or SLUG_00820 | -
ATP:D-mannose 6-phosphotransferase | H(+) + D-mannopyranose 6-phosphate(2-) + ADP ⇌ D-mannopyranose + ATP | intracellular | 2.7.1.1, 2.7.1.7 | SLUG_00790 or SLUG_00800 or SLUG_00810 or SLUG_00820 | -
D-Glucitol:NAD+ 2-oxidoreductase | H(+) + NADH(2-) + beta-D-fructofuranose ⇌ D-glucitol + NAD(+) | intracellular | 1.1.1.12, 1.1.1.14, 1.1.1.15, 1.1.1.9 | SLUG_24320 | -
ATP:D-fructose 6-phosphotransferase | H(+) + ADP + beta-D-fructofuranose 6-phosphate(2-) ⇌ beta-D-fructofuranose + ATP | intracellular | 2.7.1.1, 2.7.1.4 | SLUG_10200 | -
ATP:D-fructose 1-phosphotransferase | H(+) + ADP + D-fructofuranose 1-phosphate(2-) ⇌ beta-D-fructofuranose + ATP | intracellular | 2.7.1.3 | SLUG_02370 or SLUG_21010 | -
ATP:D-fructose-1-phosphate 6-phosphotransferase | H(+) + D-fructofuranose 1,6-bisphosphate(4-) + ADP ⇌ ATP + D-fructofuranose 1-phosphate(2-) | intracellular | 2.7.1.56 | SLUG_21020 | -
ATP:D-fructose-6-phosphate 1-phosphotransferase | H(+) + D-fructofuranose 1,6-bisphosphate(4-) + ADP ⇌ ATP + beta-D-fructofuranose 6-phosphate(2-) | intracellular | 2.7.1.11 | SLUG_12290 or SLUG_04900 | -
D-Fructose-1,6-bisphosphate 1-phosphohydrolase | H2O + D-fructofuranose 1,6-bisphosphate(4-) ⇌ beta-D-fructofuranose 6-phosphate(2-) + phosphate | intracellular | 3.1.3.11 | SLUG_04900 or SLUG_12290 | -
D-mannose-6-phosphate aldose-ketose-isomerase | beta-D-fructofuranose 6-phosphate(2-) ⇌ D-mannopyranose 6-phosphate(2-) | intracellular | 5.3.1.8 | SLUG_02380 or SLUG_09210 | -
diphosphate:D-fructose-6-phosphate 1-phosphotransferase | H(+) + D-fructofuranose 1,6-bisphosphate(4-) + phosphate ⇌ diphosphate(3-) + beta-D-fructofuranose 6-phosphate(2-) | intracellular | 2.7.1.90 | SLUG_04900 or SLUG_12290 | -